Reactions with no subsystem in Shewanella oneidensis MR-1 (part 9 of 9)
Subsystem of Luo2022 - iLJ1162-genome-scale metabolic network Shewanella oneidensis MR-1 (matthew169169/aivc), a genome-scale metabolic model of Shewanella oneidensis MR-1. It holds 2286 reactions and 1150 genes.

2026. usage_prot_Q8EJM1
   prot_pool => prot_Q8EJM1  (cytosol)
   Genes: G_SO_0442

2027. usage_prot_Q8EJM2
   prot_pool => prot_Q8EJM2  (cytosol)
   Genes: G_SO_0441

2028. usage_prot_Q8EJM6
   prot_pool => prot_Q8EJM6  (cytosol)
   Genes: G_SO_0437

2029. usage_prot_Q8EJM8
   prot_pool => prot_Q8EJM8  (cytosol)
   Genes: G_SO_0435

2030. usage_prot_Q8EJN1
   prot_pool => prot_Q8EJN1  (cytosol)
   Genes: G_SO_0432

2031. usage_prot_Q8EJN2
   prot_pool => prot_Q8EJN2  (cytosol)
   Genes: G_SO_0431

2032. usage_prot_Q8EJN7
   prot_pool => prot_Q8EJN7  (cytosol)
   Genes: G_SO_0426

2033. usage_prot_Q8EJN8
   prot_pool => prot_Q8EJN8  (cytosol)
   Genes: G_SO_0425

2034. usage_prot_Q8EJN9
   prot_pool => prot_Q8EJN9  (cytosol)
   Genes: G_SO_0424

2035. usage_prot_Q8EJP2
   prot_pool => prot_Q8EJP2  (cytosol)
   Genes: G_SO_0421

2036. usage_prot_Q8EJP9
   prot_pool => prot_Q8EJP9  (cytosol)
   Genes: G_SO_0413

2037. usage_prot_Q8EJQ2
   prot_pool => prot_Q8EJQ2  (cytosol)
   Genes: G_SO_0410

2038. usage_prot_Q8EJQ4
   prot_pool => prot_Q8EJQ4  (cytosol)
   Genes: G_SO_0408

2039. usage_prot_Q8EJQ6
   prot_pool => prot_Q8EJQ6  (cytosol)
   Genes: G_SO_0406

2040. usage_prot_Q8EJR3
   prot_pool => prot_Q8EJR3  (cytosol)
   Genes: G_SO_0399

2041. usage_prot_Q8EJR4
   prot_pool => prot_Q8EJR4  (cytosol)
   Genes: G_SO_0398

2042. usage_prot_Q8EJR5
   prot_pool => prot_Q8EJR5  (cytosol)
   Genes: G_SO_0397

2043. usage_prot_Q8EJR6
   prot_pool => prot_Q8EJR6  (cytosol)
   Genes: G_SO_0396

2044. usage_prot_Q8EJT5
   prot_pool => prot_Q8EJT5  (cytosol)
   Genes: G_SO_0372

2045. usage_prot_Q8EJU4
   prot_pool => prot_Q8EJU4  (cytosol)
   Genes: G_SO_0363

2046. usage_prot_Q8EJU6
   prot_pool => prot_Q8EJU6  (cytosol)
   Genes: G_SO_0361

2047. usage_prot_Q8EJU8
   prot_pool => prot_Q8EJU8  (cytosol)
   Genes: G_SO_0359

2048. usage_prot_Q8EJV1
   prot_pool => prot_Q8EJV1  (cytosol)
   Genes: G_SO_0355

2049. usage_prot_Q8EJV2
   prot_pool => prot_Q8EJV2  (cytosol)
   Genes: G_SO_0354

2050. usage_prot_Q8EJV9
   prot_pool => prot_Q8EJV9  (cytosol)
   Genes: G_SO_0347

2051. usage_prot_Q8EJW1
   prot_pool => prot_Q8EJW1  (cytosol)
   Genes: G_SO_0345

2052. usage_prot_Q8EJW2
   prot_pool => prot_Q8EJW2  (cytosol)
   Genes: G_SO_0344

2053. usage_prot_Q8EJW3
   prot_pool => prot_Q8EJW3  (cytosol)
   Genes: G_SO_0343

2054. usage_prot_Q8EJW6
   prot_pool => prot_Q8EJW6  (cytosol)
   Genes: G_SO_0340

2055. usage_prot_Q8EJX0
   prot_pool => prot_Q8EJX0  (cytosol)
   Genes: G_SO_0336

2056. usage_prot_Q8EJX6
   prot_pool => prot_Q8EJX6  (cytosol)
   Genes: G_SO_0330

2057. usage_prot_Q8EJY6
   prot_pool => prot_Q8EJY6  (cytosol)
   Genes: G_SO_0320

2058. usage_prot_Q8EJY7
   prot_pool => prot_Q8EJY7  (cytosol)
   Genes: G_SO_0319

2059. usage_prot_Q8EJZ2
   prot_pool => prot_Q8EJZ2  (cytosol)
   Genes: G_SO_0314

2060. usage_prot_Q8EJZ3
   prot_pool => prot_Q8EJZ3  (cytosol)
   Genes: G_SO_0313

2061. usage_prot_Q8EK08
   prot_pool => prot_Q8EK08  (cytosol)
   Genes: G_SO_0298

2062. usage_prot_Q8EK12
   prot_pool => prot_Q8EK12  (cytosol)
   Genes: G_SO_0294

2063. usage_prot_Q8EK13
   prot_pool => prot_Q8EK13  (cytosol)
   Genes: G_SO_0293

2064. usage_prot_Q8EK14
   prot_pool => prot_Q8EK14  (cytosol)
   Genes: G_SO_0292

2065. usage_prot_Q8EK19
   prot_pool => prot_Q8EK19  (cytosol)
   Genes: G_SO_0287

2066. usage_prot_Q8EK20
   prot_pool => prot_Q8EK20  (cytosol)
   Genes: G_SO_0286

2067. usage_prot_Q8EK26
   prot_pool => prot_Q8EK26  (cytosol)
   Genes: G_SO_0280

2068. usage_prot_Q8EK27
   prot_pool => prot_Q8EK27  (cytosol)
   Genes: G_SO_0279

2069. usage_prot_Q8EK28
   prot_pool => prot_Q8EK28  (cytosol)
   Genes: G_SO_0278

2070. usage_prot_Q8EK29
   prot_pool => prot_Q8EK29  (cytosol)
   Genes: G_SO_0277

2071. usage_prot_Q8EK30
   prot_pool => prot_Q8EK30  (cytosol)
   Genes: G_SO_0274

2072. usage_prot_Q8EK32
   prot_pool => prot_Q8EK32  (cytosol)
   Genes: G_SO_0272

2073. usage_prot_Q8EK34
   prot_pool => prot_Q8EK34  (cytosol)
   Genes: G_SO_0269

2074. usage_prot_Q8EK40
   prot_pool => prot_Q8EK40  (cytosol)
   Genes: G_SO_0263

2075. usage_prot_Q8EK46
   prot_pool => prot_Q8EK46  (cytosol)
   Genes: G_SO_0257

2076. usage_prot_Q8EK47
   prot_pool => prot_Q8EK47  (cytosol)
   Genes: G_SO_0256

2077. usage_prot_Q8EK48
   prot_pool => prot_Q8EK48  (cytosol)
   Genes: G_SO_0253

2078. usage_prot_Q8EK49
   prot_pool => prot_Q8EK49  (cytosol)
   Genes: G_SO_0252

2079. usage_prot_Q8EK51
   prot_pool => prot_Q8EK51  (cytosol)
   Genes: G_SO_0250

2080. usage_prot_Q8EK52
   prot_pool => prot_Q8EK52  (cytosol)
   Genes: G_SO_0249

2081. usage_prot_Q8EK53
   prot_pool => prot_Q8EK53  (cytosol)
   Genes: G_SO_0247

2082. usage_prot_Q8EK54
   prot_pool => prot_Q8EK54  (cytosol)
   Genes: G_SO_0246

2083. usage_prot_Q8EK55
   prot_pool => prot_Q8EK55  (cytosol)
   Genes: G_SO_0245

2084. usage_prot_Q8EK56
   prot_pool => prot_Q8EK56  (cytosol)
   Genes: G_SO_0244

2085. usage_prot_Q8EK57
   prot_pool => prot_Q8EK57  (cytosol)
   Genes: G_SO_0243

2086. usage_prot_Q8EK58
   prot_pool => prot_Q8EK58  (cytosol)
   Genes: G_SO_0242

2087. usage_prot_Q8EK59
   prot_pool => prot_Q8EK59  (cytosol)
   Genes: G_SO_0241

2088. usage_prot_Q8EK60
   prot_pool => prot_Q8EK60  (cytosol)
   Genes: G_SO_0240

2089. usage_prot_Q8EK61
   prot_pool => prot_Q8EK61  (cytosol)
   Genes: G_SO_0239

2090. usage_prot_Q8EK62
   prot_pool => prot_Q8EK62  (cytosol)
   Genes: G_SO_0238

2091. usage_prot_Q8EK63
   prot_pool => prot_Q8EK63  (cytosol)
   Genes: G_SO_0236

2092. usage_prot_Q8EK64
   prot_pool => prot_Q8EK64  (cytosol)
   Genes: G_SO_0235

2093. usage_prot_Q8EK65
   prot_pool => prot_Q8EK65  (cytosol)
   Genes: G_SO_0234

2094. usage_prot_Q8EK66
   prot_pool => prot_Q8EK66  (cytosol)
   Genes: G_SO_0233

2095. usage_prot_Q8EK67
   prot_pool => prot_Q8EK67  (cytosol)
   Genes: G_SO_0232

2096. usage_prot_Q8EK68
   prot_pool => prot_Q8EK68  (cytosol)
   Genes: G_SO_0231

2097. usage_prot_Q8EK69
   prot_pool => prot_Q8EK69  (cytosol)
   Genes: G_SO_0230

2098. usage_prot_Q8EK71
   prot_pool => prot_Q8EK71  (cytosol)
   Genes: G_SO_0228

2099. usage_prot_Q8EK72
   prot_pool => prot_Q8EK72  (cytosol)
   Genes: G_SO_0227

2100. usage_prot_Q8EK73
   prot_pool => prot_Q8EK73  (cytosol)
   Genes: G_SO_0225

2101. usage_prot_Q8EK74
   prot_pool => prot_Q8EK74  (cytosol)
   Genes: G_SO_0224

2102. usage_prot_Q8EK75
   prot_pool => prot_Q8EK75  (cytosol)
   Genes: G_SO_0223

2103. usage_prot_Q8EK76
   prot_pool => prot_Q8EK76  (cytosol)
   Genes: G_SO_0222

2104. usage_prot_Q8EK77
   prot_pool => prot_Q8EK77  (cytosol)
   Genes: G_SO_0221

2105. usage_prot_Q8EK83
   prot_pool => prot_Q8EK83  (cytosol)
   Genes: G_SO_0215

2106. usage_prot_Q8EK84
   prot_pool => prot_Q8EK84  (cytosol)
   Genes: G_SO_0214

2107. usage_prot_Q8EK85
   prot_pool => prot_Q8EK85  (cytosol)
   Genes: G_SO_0213

2108. usage_prot_Q8EK90
   prot_pool => prot_Q8EK90  (cytosol)
   Genes: G_SO_0207

2109. usage_prot_Q8EK98
   prot_pool => prot_Q8EK98  (cytosol)
   Genes: G_SO_0197

2110. usage_prot_Q8EK99
   prot_pool => prot_Q8EK99  (cytosol)
   Genes: G_SO_0196

2111. usage_prot_Q8EKA1
   prot_pool => prot_Q8EKA1  (cytosol)
   Genes: G_SO_0194

2112. usage_prot_Q8EKA3
   prot_pool => prot_Q8EKA3  (cytosol)
   Genes: G_SO_0192

2113. usage_prot_Q8EKA4
   prot_pool => prot_Q8EKA4  (cytosol)
   Genes: G_SO_0191

2114. usage_prot_Q8EKA5
   prot_pool => prot_Q8EKA5  (cytosol)
   Genes: G_SO_0190

2115. usage_prot_Q8EKB8
   prot_pool => prot_Q8EKB8  (cytosol)
   Genes: G_SO_0177

2116. usage_prot_Q8EKD3
   prot_pool => prot_Q8EKD3  (cytosol)
   Genes: G_SO_0162

2117. usage_prot_Q8EKD8
   prot_pool => prot_Q8EKD8  (cytosol)
   Genes: G_SO_0157

2118. usage_prot_Q8EKF2
   prot_pool => prot_Q8EKF2  (cytosol)
   Genes: G_SO_0142

2119. usage_prot_Q8EKF4
   prot_pool => prot_Q8EKF4  (cytosol)
   Genes: G_SO_0139

2120. usage_prot_Q8EKG2
   prot_pool => prot_Q8EKG2  (cytosol)
   Genes: G_SO_0131

2121. usage_prot_Q8EKG8
   prot_pool => prot_Q8EKG8  (cytosol)
   Genes: G_SO_0125

2122. usage_prot_Q8EKI6
   prot_pool => prot_Q8EKI6  (cytosol)
   Genes: G_SO_0107

2123. usage_prot_Q8EKI9
   prot_pool => prot_Q8EKI9  (cytosol)
   Genes: G_SO_0103

2124. usage_prot_Q8EKJ0
   prot_pool => prot_Q8EKJ0  (cytosol)
   Genes: G_SO_0102

2125. usage_prot_Q8EKJ1
   prot_pool => prot_Q8EKJ1  (cytosol)
   Genes: G_SO_0101

2126. usage_prot_Q8EKJ4
   prot_pool => prot_Q8EKJ4  (cytosol)
   Genes: G_SO_0098

2127. usage_prot_Q8EKJ5
   prot_pool => prot_Q8EKJ5  (cytosol)
   Genes: G_SO_0097

2128. usage_prot_Q8EKJ7
   prot_pool => prot_Q8EKJ7  (cytosol)
   Genes: G_SO_0095

2129. usage_prot_Q8EKJ9
   prot_pool => prot_Q8EKJ9  (cytosol)
   Genes: G_SO_0093

2130. usage_prot_Q8EKK0
   prot_pool => prot_Q8EKK0  (cytosol)
   Genes: G_SO_0092

2131. usage_prot_Q8EKK8
   prot_pool => prot_Q8EKK8  (cytosol)
   Genes: G_SO_0084

2132. usage_prot_Q8EKK9
   prot_pool => prot_Q8EKK9  (cytosol)
   Genes: G_SO_0083

2133. usage_prot_Q8EKL1
   prot_pool => prot_Q8EKL1  (cytosol)
   Genes: G_SO_0081

2134. usage_prot_Q8EKL2
   prot_pool => prot_Q8EKL2  (cytosol)
   Genes: G_SO_0080

2135. usage_prot_Q8EKL5
   prot_pool => prot_Q8EKL5  (cytosol)
   Genes: G_SO_0077

2136. usage_prot_Q8EKL7
   prot_pool => prot_Q8EKL7  (cytosol)
   Genes: G_SO_0075

2137. usage_prot_Q8EKM2
   prot_pool => prot_Q8EKM2  (cytosol)
   Genes: G_SO_0070

2138. usage_prot_Q8EKM3
   prot_pool => prot_Q8EKM3  (cytosol)
   Genes: G_SO_0069

2139. usage_prot_Q8EKM5
   prot_pool => prot_Q8EKM5  (cytosol)
   Genes: G_SO_0067

2140. usage_prot_Q8EKN4
   prot_pool => prot_Q8EKN4  (cytosol)
   Genes: G_SO_0058

2141. usage_prot_Q8EKN5
   prot_pool => prot_Q8EKN5  (cytosol)
   Genes: G_SO_0057

2142. usage_prot_Q8EKN9
   prot_pool => prot_Q8EKN9  (cytosol)
   Genes: G_SO_0053

2143. usage_prot_Q8EKQ0
   prot_pool => prot_Q8EKQ0  (cytosol)
   Genes: G_SO_0040

2144. usage_prot_Q8EKQ2
   prot_pool => prot_Q8EKQ2  (cytosol)
   Genes: G_SO_0038

2145. usage_prot_Q8EKQ8
   prot_pool => prot_Q8EKQ8  (cytosol)
   Genes: G_SO_0032

2146. usage_prot_Q8EKQ9
   prot_pool => prot_Q8EKQ9  (cytosol)
   Genes: G_SO_0031

2147. usage_prot_Q8EKR1
   prot_pool => prot_Q8EKR1  (cytosol)
   Genes: G_SO_0029

2148. usage_prot_Q8EKR2
   prot_pool => prot_Q8EKR2  (cytosol)
   Genes: G_SO_0028

2149. usage_prot_Q8EKR3
   prot_pool => prot_Q8EKR3  (cytosol)
   Genes: G_SO_0027

2150. usage_prot_Q8EKR5
   prot_pool => prot_Q8EKR5  (cytosol)
   Genes: G_SO_0025

2151. usage_prot_Q8EKR6
   prot_pool => prot_Q8EKR6  (cytosol)
   Genes: G_SO_0024

2152. usage_prot_Q8EKR9
   prot_pool => prot_Q8EKR9  (cytosol)
   Genes: G_SO_0021

2153. usage_prot_Q8EKS0
   prot_pool => prot_Q8EKS0  (cytosol)
   Genes: G_SO_0020

2154. usage_prot_Q8EKS5
   prot_pool => prot_Q8EKS5  (cytosol)
   Genes: G_SO_0015

2155. usage_prot_Q8EKS6
   prot_pool => prot_Q8EKS6  (cytosol)
   Genes: G_SO_0014

2156. usage_prot_Q8EKS8
   prot_pool => prot_Q8EKS8  (cytosol)
   Genes: G_SO_0012

2157. usage_prot_Q8EKS9
   prot_pool => prot_Q8EKS9  (cytosol)
   Genes: G_SO_0011

2158. usage_prot_Q8EKT1
   prot_pool => prot_Q8EKT1  (cytosol)
   Genes: G_SO_0009

2159. usage_prot_Q8EKT2
   prot_pool => prot_Q8EKT2  (cytosol)
   Genes: G_SO_0008

2160. usage_prot_Q8EKT3
   prot_pool => prot_Q8EKT3  (cytosol)
   Genes: G_SO_0007

2161. usage_prot_Q8EKT4
   prot_pool => prot_Q8EKT4  (cytosol)
   Genes: G_SO_0006

2162. usage_prot_standard
   prot_pool => prot_standard  (cytosol)
   Genes: std

2163. EX_cpd17003_p0
   Cr(OH)3 (cpd17003_p0) => Cr(OH)3 (cpd17003_e0)  (extracellular space)

2164. (reversible) (EX_cpd17003_p0_REV)
   Cr(OH)3 (cpd17003_e0) => Cr(OH)3 (cpd17003_p0)  (extracellular space)

2165. D glucose aldose ketose isomerase (rxn00223_c0), EC 5.3.1.5
   D-Glucose => D-Fructose  (cytosol)
   Genes: G_SO_3547 Closed in the default model.

2166. D ribose aldose ketose isomerase (rxn00798_c0), EC 5.3.1.20
   D-Ribose => D-Ribulose  (cytosol)
   Genes: G_SO_3022

2167. D_ribose_aldose_ketose_isomerase_c0 (reversible) (rxn00798_c0_REV), EC 5.3.1.20
   D-Ribulose => D-Ribose  (cytosol)
   Genes: G_SO_3022

2168. citrate hydroxymutase (rxn00973_c0), EC 4.2.1.3
   Citrate => Isocitrate  (cytosol)
   Genes: G_SO_0432

2169. citrate_hydroxymutase_c0 (reversible) (rxn00973_c0_REV), EC 4.2.1.3
   Isocitrate => Citrate  (cytosol)
   Genes: G_SO_0432

2170. Dihydrolipoamide:NAD+ oxidoreductase (rxn01241_c0_EXP_1), EC 1.8.1.4
   NAD + Dihydrolipoamide => NADH + H+ + Lipoamide  (cytosol)
   Genes: G_SO_4573

2171. Dihydrolipoamide_NAD_plus__oxidoreductase_c0 (reversible) (rxn01241_c0_REV_EXP_1), EC 1.8.1.4
   NADH + H+ + Lipoamide => NAD + Dihydrolipoamide  (cytosol)
   Genes: G_SO_4573

2172. Dihydrolipoamide:NAD+ oxidoreductase (rxn01241_c0_EXP_2), EC 1.8.1.4
   NAD + Dihydrolipoamide => NADH + H+ + Lipoamide  (cytosol)
   Genes: G_SO_3196

2173. Dihydrolipoamide_NAD_plus__oxidoreductase_c0 (reversible) (rxn01241_c0_REV_EXP_2), EC 1.8.1.4
   NADH + H+ + Lipoamide => NAD + Dihydrolipoamide  (cytosol)
   Genes: G_SO_3196

2174. Dihydrolipoamide:NAD+ oxidoreductase (rxn01241_c0_EXP_3), EC 1.8.1.4
   NAD + Dihydrolipoamide => NADH + H+ + Lipoamide  (cytosol)
   Genes: G_SO_0426

2175. Dihydrolipoamide_NAD_plus__oxidoreductase_c0 (reversible) (rxn01241_c0_REV_EXP_3), EC 1.8.1.4
   NADH + H+ + Lipoamide => NAD + Dihydrolipoamide  (cytosol)
   Genes: G_SO_0426

2176. ATP:erythritol 4-phosphotransferase (rxn01754_c0), EC 2.7.1.27
   ATP + Phycite => ADP + H+ + D-Erythritol 4-phosphate  (cytosol)
   Genes: G_SO_4230

2177. ATP_erythritol_4_phosphotransferase_c0 (reversible) (rxn01754_c0_REV), EC 2.7.1.27
   ADP + H+ + D-Erythritol 4-phosphate => ATP + Phycite  (cytosol)
   Genes: G_SO_4230

2178. Lysolecithin 2,3-acylmutase (rxn02391_c0), EC 5.4.1.1
   3-Lysolecithin => 2-Lysolecithin  (cytosol)
   Genes: G_SO_1199

2179. Lysolecithin_2_3_acylmutase_c0 (reversible) (rxn02391_c0_REV), EC 5.4.1.1
   2-Lysolecithin => 3-Lysolecithin  (cytosol)
   Genes: G_SO_1199

2180. ATP:viomycin O-phosphotransferase (rxn02576_c0), EC 2.7.1.103
   ATP + Viomycin => ADP + O-Phosphoviomycin  (cytosol)
   Genes: G_SO_2203

2181. ATP_viomycin_O_phosphotransferase_c0 (reversible) (rxn02576_c0_REV), EC 2.7.1.103
   ADP + O-Phosphoviomycin => ATP + Viomycin  (cytosol)
   Genes: G_SO_2203

2182. rxn02687 (rxn02687_c0), EC 1.1.1.379, 1.2.1.-
   NAD + (R)-Mandelate => NADH + H+ + Benzoylformate  (cytosol)
   Genes: G_SO_3070

2183. R03790_c0 (reversible) (rxn02687_c0_REV), EC 1.1.1.379, 1.2.1.-
   NADH + H+ + Benzoylformate => NAD + (R)-Mandelate  (cytosol)
   Genes: G_SO_3070

2184. Dimethylallyl-diphosphate:aspulvinone-E dimethylallyltransferase (rxn02693_c0), EC 2.5.1.35
   2 DMAPP + Aspulvinone E => 2 PPi + 2 H+ + Aspulvinone H  (cytosol)
   Genes: G_SO_0468

2185. Dimethylallyl_diphosphate_aspulvinone_E_dimethylallyltransferase_c0 (reversible) (rxn02693_c0_REV), EC 2.5.1.35
   2 PPi + 2 H+ + Aspulvinone H => 2 DMAPP + Aspulvinone E  (cytosol)
   Genes: G_SO_0468

2186. ATP sedoheptulose 1 phosphotransferase (rxn02703_c0), EC 2.7.1.3
   ATP + Volemulose => ADP + H+ + Sedoheptulose 1-phosphate  (cytosol)
   Genes: G_SO_0215

2187. ATP_sedoheptulose_1_phosphotransferase_c0 (reversible) (rxn02703_c0_REV), EC 2.7.1.3
   ADP + H+ + Sedoheptulose 1-phosphate => ATP + Volemulose  (cytosol)
   Genes: G_SO_0215

2188. UDPglucosamine 4-epimerase (rxn02737_c0_EXP_1), EC 5.1.3.16
   UDP-glucosamine => UDP-galactosamine  (cytosol)
   Genes: G_SO_3173

2189. UDPglucosamine_4_epimerase_c0 (reversible) (rxn02737_c0_REV_EXP_1), EC 5.1.3.16
   UDP-galactosamine => UDP-glucosamine  (cytosol)
   Genes: G_SO_3173

2190. UDPglucosamine 4-epimerase (rxn02737_c0_EXP_2), EC 5.1.3.16
   UDP-glucosamine => UDP-galactosamine  (cytosol)
   Genes: G_SO_1664

2191. UDPglucosamine_4_epimerase_c0 (reversible) (rxn02737_c0_REV_EXP_2), EC 5.1.3.16
   UDP-galactosamine => UDP-glucosamine  (cytosol)
   Genes: G_SO_1664

2192. UDPglucosamine 4-epimerase (rxn02737_c0_EXP_3), EC 5.1.3.16
   UDP-glucosamine => UDP-galactosamine  (cytosol)
   Genes: G_SO_3189

2193. UDPglucosamine_4_epimerase_c0 (reversible) (rxn02737_c0_REV_EXP_3), EC 5.1.3.16
   UDP-galactosamine => UDP-glucosamine  (cytosol)
   Genes: G_SO_3189

2194. 3-Phospho-D-erythronate hydro-lyase (rxn02936_c0), EC 4.2.1.11
   3-Phospho-D-erythronate => H2O + Phosphoenol-4-deoxy-3-tetrulosonate  (cytosol)
   Genes: G_SO_3440

2195. 3_Phospho_D_erythronate_hydro_lyase_c0 (reversible) (rxn02936_c0_REV), EC 4.2.1.11
   H2O + Phosphoenol-4-deoxy-3-tetrulosonate => 3-Phospho-D-erythronate  (cytosol)
   Genes: G_SO_3440

2196. ATP:guanidinoethyyl-methyl-phosphate phosphotransferase (rxn03046_c0_EXP_1), EC 2.7.3.7
   ATP + Guanidinoethyl methyl phosphate => ADP + H+ + N'-Phosphoguanidinoethyl methyl phosphate  (cytosol)
   Genes: G_SO_0826

2197. ATP_guanidinoethyyl_methyl_phosphate_phosphotransferase_c0 (reversible) (rxn03046_c0_REV_EXP_1), EC 2.7.3.7
   ADP + H+ + N'-Phosphoguanidinoethyl methyl phosphate => ATP + Guanidinoethyl methyl phosphate  (cytosol)
   Genes: G_SO_0826

2198. ATP:guanidinoethyyl-methyl-phosphate phosphotransferase (rxn03046_c0_EXP_2), EC 2.7.3.7
   ATP + Guanidinoethyl methyl phosphate => ADP + H+ + N'-Phosphoguanidinoethyl methyl phosphate  (cytosol)
   Genes: G_SO_0477

2199. ATP_guanidinoethyyl_methyl_phosphate_phosphotransferase_c0 (reversible) (rxn03046_c0_REV_EXP_2), EC 2.7.3.7
   ADP + H+ + N'-Phosphoguanidinoethyl methyl phosphate => ATP + Guanidinoethyl methyl phosphate  (cytosol)
   Genes: G_SO_0477

2200. rxn03185 (rxn03185_c0), EC 2.4.99.8
   CMP-N-acetylneuraminate + GD1a => CMP + H+ + GT1b  (cytosol)
   Genes: G_SO_1526

2201. R04661_c0 (reversible) (rxn03185_c0_REV), EC 2.4.99.8
   CMP + H+ + GT1b => CMP-N-acetylneuraminate + GD1a  (cytosol)
   Genes: G_SO_1526

2202. rxn03463 (rxn03463_c0), EC 2.4.99.8
   CMP-N-acetylneuraminate + GT1a => CMP + H+ + GQ1  (cytosol)
   Genes: G_SO_1526

2203. R05113_c0 (reversible) (rxn03463_c0_REV), EC 2.4.99.8
   CMP + H+ + GQ1 => CMP-N-acetylneuraminate + GT1a  (cytosol)
   Genes: G_SO_1526

2204. CMP N acetylneuraminate alpha N acetylneuraminyl 2 3 beta D galactoside alpha 2 8 N acetylneuraminyltransferase (rxn06728_c0), EC 2.4.99.8
   CMP-N-acetylneuraminate + alpha-N-Acetylneuraminyl-2,3-beta-D-galactosyl-R => CMP + H+ + alpha-N-Acetylneuraminyl-2,8-alpha-N-acetylneuraminyl-2,3-beta-D- galactosyl-R  (cytosol)
   Genes: G_SO_1526

2205. CMP_N_acetylneuraminate_alpha_N_acetylneuraminyl_2_3_beta_D_galactoside_alpha_2_8_N_acetylneuraminyltransferase_c0 (reversible) (rxn06728_c0_REV), EC 2.4.99.8
   CMP + H+ + alpha-N-Acetylneuraminyl-2,8-alpha-N-acetylneuraminyl-2,3-beta-D- galactosyl-R => CMP-N-acetylneuraminate + alpha-N-Acetylneuraminyl-2,3-beta-D-galactosyl-R  (cytosol)
   Genes: G_SO_1526

2206. rxn06750 (rxn06750_c0), EC 2.4.99.8
   CMP-N-acetylneuraminate + GM2 => CMP + H+ + GD2  (cytosol)
   Genes: G_SO_1526

2207. R04632_c0 (reversible) (rxn06750_c0_REV), EC 2.4.99.8
   CMP + H+ + GD2 => CMP-N-acetylneuraminate + GM2  (cytosol)
   Genes: G_SO_1526

2208. rxn06759 (rxn06759_c0), EC 2.4.99.8
   CMP-N-acetylneuraminate + GM1 => CMP + H+ + GD1b  (cytosol)
   Genes: G_SO_1526

2209. R04649_c0 (reversible) (rxn06759_c0_REV), EC 2.4.99.8
   CMP + H+ + GD1b => CMP-N-acetylneuraminate + GM1  (cytosol)
   Genes: G_SO_1526

2210. rxn03282 (rxn03282_c0_EXP_1), EC 1.1.1.1
   NAD + 5beta-Cholestane-3alpha,7alpha,26-triol => NADH + H+ + 3alpha,7alpha-Dihydroxy-5beta-cholestan-26-al  (cytosol)
   Genes: G_SO_A0164

2211. R04805_c0 (reversible) (rxn03282_c0_REV_EXP_1), EC 1.1.1.1
   NADH + H+ + 3alpha,7alpha-Dihydroxy-5beta-cholestan-26-al => NAD + 5beta-Cholestane-3alpha,7alpha,26-triol  (cytosol)
   Genes: G_SO_A0164

2212. rxn03282 (rxn03282_c0_EXP_2), EC 1.1.1.1
   NAD + 5beta-Cholestane-3alpha,7alpha,26-triol => NADH + H+ + 3alpha,7alpha-Dihydroxy-5beta-cholestan-26-al  (cytosol)
   Genes: G_SO_2477

2213. R04805_c0 (reversible) (rxn03282_c0_REV_EXP_2), EC 1.1.1.1
   NADH + H+ + 3alpha,7alpha-Dihydroxy-5beta-cholestan-26-al => NAD + 5beta-Cholestane-3alpha,7alpha,26-triol  (cytosol)
   Genes: G_SO_2477

2214. rxn03282 (rxn03282_c0_EXP_3), EC 1.1.1.1
   NAD + 5beta-Cholestane-3alpha,7alpha,26-triol => NADH + H+ + 3alpha,7alpha-Dihydroxy-5beta-cholestan-26-al  (cytosol)
   Genes: G_SO_2136

2215. R04805_c0 (reversible) (rxn03282_c0_REV_EXP_3), EC 1.1.1.1
   NADH + H+ + 3alpha,7alpha-Dihydroxy-5beta-cholestan-26-al => NAD + 5beta-Cholestane-3alpha,7alpha,26-triol  (cytosol)
   Genes: G_SO_2136

2216. rxn03282 (rxn03282_c0_EXP_4), EC 1.1.1.1
   NAD + 5beta-Cholestane-3alpha,7alpha,26-triol => NADH + H+ + 3alpha,7alpha-Dihydroxy-5beta-cholestan-26-al  (cytosol)
   Genes: G_SO_1490

2217. R04805_c0 (reversible) (rxn03282_c0_REV_EXP_4), EC 1.1.1.1
   NADH + H+ + 3alpha,7alpha-Dihydroxy-5beta-cholestan-26-al => NAD + 5beta-Cholestane-3alpha,7alpha,26-triol  (cytosol)
   Genes: G_SO_1490

2218. Undecaprenyl-diphospho-N-acetylmuramoyl-(N-acetylglucosamine)- (rxn03409_c0), EC 6.3.1.2
   ATP + NH3 + Undecaprenyl-diphospho-N-acetylmuramoyl--N-acetylglucosamine-L-ala-D-glu-meso-2-6-diaminopimeloyl-D-ala-D-ala => ADP + Phosphate + H+ + Undecaprenyl-diphospho-N-acetylmuramoyl-(N-acetylglucosamine)-L-alanyl-D-glutaminyl-meso-2,6-diaminopimeloyl-D-alanyl-D-alanine  (cytosol)
   Genes: G_SO_4410

2219. NCAIR synthetase and NCAIR mutase (rxn05229_c0)
   ATP + H2CO3 + AIR => ADP + Phosphate + H+ + 5'-Phosphoribosyl-4-carboxy-5-aminoimidazole  (cytosol)
   Genes: G_SO_3554 and G_SO_3555

2220. ATP:nucleoside-phosphate phosphotransferase (rxn05814_c0), EC 2.7.4.4
   ATP + Nucleoside phosphate => ADP + NDP  (cytosol)
   Genes: G_SO_0361

2221. ATP_nucleoside_phosphate_phosphotransferase_c0 (reversible) (rxn05814_c0_REV), EC 2.7.4.4
   ADP + NDP => ATP + Nucleoside phosphate  (cytosol)
   Genes: G_SO_0361

2222. Secondary_alcohol:NAD+ oxidoreductase (rxn05872_c0_EXP_1), EC 1.1.1.1
   NAD + Secondary alcohol => NADH + H+ + Ketone  (cytosol)
   Genes: G_SO_2136

2223. Secondary_c0 (reversible) (rxn05872_c0_REV_EXP_1), EC 1.1.1.1
   NADH + H+ + Ketone => NAD + Secondary alcohol  (cytosol)
   Genes: G_SO_2136

2224. Secondary_alcohol:NAD+ oxidoreductase (rxn05872_c0_EXP_2), EC 1.1.1.1
   NAD + Secondary alcohol => NADH + H+ + Ketone  (cytosol)
   Genes: G_SO_A0164

2225. Secondary_c0 (reversible) (rxn05872_c0_REV_EXP_2), EC 1.1.1.1
   NADH + H+ + Ketone => NAD + Secondary alcohol  (cytosol)
   Genes: G_SO_A0164

2226. Secondary_alcohol:NAD+ oxidoreductase (rxn05872_c0_EXP_3), EC 1.1.1.1
   NAD + Secondary alcohol => NADH + H+ + Ketone  (cytosol)
   Genes: G_SO_2477

2227. Secondary_c0 (reversible) (rxn05872_c0_REV_EXP_3), EC 1.1.1.1
   NADH + H+ + Ketone => NAD + Secondary alcohol  (cytosol)
   Genes: G_SO_2477

2228. Secondary_alcohol:NAD+ oxidoreductase (rxn05872_c0_EXP_4), EC 1.1.1.1
   NAD + Secondary alcohol => NADH + H+ + Ketone  (cytosol)
   Genes: G_SO_1490

2229. Secondary_c0 (reversible) (rxn05872_c0_REV_EXP_4), EC 1.1.1.1
   NADH + H+ + Ketone => NAD + Secondary alcohol  (cytosol)
   Genes: G_SO_1490

2230. Ferredoxin:NADP+ oxidoreductase (rxn05937_c0), EC 1.18.1.2
   NADP + H+ + 2 Reducedferredoxin => NADPH + 2 Oxidizedferredoxin  (cytosol)
   Genes: G_SO_0747

2231. Ferredoxin_NADP_plus__oxidoreductase_c0 (reversible) (rxn05937_c0_REV), EC 1.18.1.2
   NADPH + 2 Oxidizedferredoxin => NADP + H+ + 2 Reducedferredoxin  (cytosol)
   Genes: G_SO_0747

2232. S-Alkyl-L-cysteine S-oxide alkyl-sulfenate-lyase (rxn06517_c0), EC 4.4.1.4
   S-Alkyl-L-cysteine S-oxide => Dehydroalanine + Alkyl sulfenate  (cytosol)
   Genes: G_SO_2191

2233. S_Alkyl_L_cysteine_S_oxide_alkyl_sulfenate_lyase_c0 (reversible) (rxn06517_c0_REV), EC 4.4.1.4
   Dehydroalanine + Alkyl sulfenate => S-Alkyl-L-cysteine S-oxide  (cytosol)
   Genes: G_SO_2191

2234. protein dithiol NADP plus oxidoreductase (rxn06526_c0), EC 1.8.1.8
   NADP + Protein dithiol => NADPH + H+ + Protein disulfide  (cytosol)
   Genes: G_SO_0696

2235. protein_dithiol_NADP_plus__oxidoreductase_c0 (reversible) (rxn06526_c0_REV), EC 1.8.1.8
   NADPH + H+ + Protein disulfide => NADP + Protein dithiol  (cytosol)
   Genes: G_SO_0696

2236. NAD+:peptide-diphthamide N-(ADP-D-ribosyl)transferase (rxn06577_c0), EC 2.4.2.36
   NAD + Diphthamide => H+ + Nicotinamide + EF-2 N-(ADP-D-ribosyl)diphthamide  (cytosol)
   Genes: G_SO_1218

2237. NAD_plus__peptide_diphthamide_N_ADP_D_ribosyltransferase_c0 (reversible) (rxn06577_c0_REV), EC 2.4.2.36
   H+ + Nicotinamide + EF-2 N-(ADP-D-ribosyl)diphthamide => NAD + Diphthamide  (cytosol)
   Genes: G_SO_1218

2238. [Protein]-L-serine epimerase (rxn06870_c0), EC 5.1.1.16
   Protein serine => [Protein]-D-serine  (cytosol)
   Genes: G_SO_0207

2239. Protein_L_serine_epimerase_c0 (reversible) (rxn06870_c0_REV), EC 5.1.1.16
   [Protein]-D-serine => Protein serine  (cytosol)
   Genes: G_SO_0207

2240. 1,4-alpha-D-Glucan:1,4-alpha-D-glucan 4-alpha-D-glycosyltransferase (rxn06881_c0), EC 2.4.1.25
   5 Maltose => 5 D-Glucose + Amylose  (cytosol)
   Genes: G_SO_1493

2241. Amylomaltase_maltohexaose_c0 (reversible) (rxn08129_c0_REV), EC 2.4.1.25
   D-Glucose + Maltoheptaose => Maltose + Maltohexaose  (cytosol)
   Genes: G_SO_1493

2242. Amylomaltase (maltohexaose) (rxn08129_c0), EC 2.4.1.25
   Maltose + Maltohexaose => D-Glucose + Maltoheptaose  (cytosol)
   Genes: G_SO_1493

2243. (reversible) (rxn11139_c0_REV)
   D-Glucose + Glucose-1-phosphate => Phosphate + Maltose  (cytosol)

2244. rxn11139 (rxn11139_c0)
   Phosphate + Maltose => D-Glucose + Glucose-1-phosphate  (cytosol)

2245. 1,4-alpha-glucan branching enzyme (rxn09399_c0_EXP_1), EC 2.4.1.18
   Amylose => Glycogen  (cytosol)
   Genes: G_SO_1494

2246. (reversible) (rxn09399_c0_REV_EXP_1), EC 2.4.1.18
   Glycogen => Amylose  (cytosol)
   Genes: G_SO_1494

2247. 1,4-alpha-glucan branching enzyme (rxn09399_c0_EXP_2), EC 2.4.1.18
   Amylose => Glycogen  (cytosol)
   Genes: G_SO_1499

2248. (reversible) (rxn09399_c0_REV_EXP_2), EC 2.4.1.18
   Glycogen => Amylose  (cytosol)
   Genes: G_SO_1499

2249. 1,4-alpha-glucan branching enzyme (rxn09399_c0_EXP_3), EC 2.4.1.18
   Amylose => Glycogen  (cytosol)
   Genes: G_SO_1496

2250. (reversible) (rxn09399_c0_REV_EXP_3), EC 2.4.1.18
   Glycogen => Amylose  (cytosol)
   Genes: G_SO_1496

2251. murein D,D-carboxypeptidase (murein5px4p) (periplasm) (rxn08890_c0_EXP_1), EC 3.4.16.4
   D-Alanine + two disacharide linked murein units, tetrapeptide corsslinked tetrapeptide (A2pm->D-ala) (middle of chain) => H2O + two disacharide linked murein units, pentapeptide crosslinked tetrapeptide (A2pm->D-ala) (middle of chain)  (cytosol)
   Genes: G_SO_0280

2252. murein D,D-carboxypeptidase (murein5px4p) (periplasm) (rxn08890_c0_EXP_2), EC 3.4.16.4
   D-Alanine + two disacharide linked murein units, tetrapeptide corsslinked tetrapeptide (A2pm->D-ala) (middle of chain) => H2O + two disacharide linked murein units, pentapeptide crosslinked tetrapeptide (A2pm->D-ala) (middle of chain)  (cytosol)
   Genes: G_SO_4225

2253. murein D,D-carboxypeptidase (murein5px4p) (periplasm) (rxn08890_c0_EXP_3), EC 3.4.16.4
   D-Alanine + two disacharide linked murein units, tetrapeptide corsslinked tetrapeptide (A2pm->D-ala) (middle of chain) => H2O + two disacharide linked murein units, pentapeptide crosslinked tetrapeptide (A2pm->D-ala) (middle of chain)  (cytosol)
   Genes: G_SO_1168

2254. murein D,D-carboxypeptidase (murein5px4p) (periplasm) (rxn08890_c0_EXP_4), EC 3.4.16.4
   D-Alanine + two disacharide linked murein units, tetrapeptide corsslinked tetrapeptide (A2pm->D-ala) (middle of chain) => H2O + two disacharide linked murein units, pentapeptide crosslinked tetrapeptide (A2pm->D-ala) (middle of chain)  (cytosol)
   Genes: G_SO_1164

2255. murein D,D-carboxypeptidase (murein5px4px4p) (periplasm) (rxn08891_c0_EXP_1), EC 3.4.16.4
   D-Alanine + three disacharide linked murein units (tetrapeptide crosslinked tetrapeptide (A2pm->D-ala) & tetrapeptide corsslinked tetrapeptide (A2pm->D-ala)) (middle of chain) => H2O + three disacharide linked murein units (pentapeptide crosslinked tetrapeptide (A2pm->D-ala) tetrapeptide corsslinked tetrapeptide (A2pm->D-ala)) (middle of chain)  (cytosol)
   Genes: G_SO_0280

2256. murein D,D-carboxypeptidase (murein5px4px4p) (periplasm) (rxn08891_c0_EXP_2), EC 3.4.16.4
   D-Alanine + three disacharide linked murein units (tetrapeptide crosslinked tetrapeptide (A2pm->D-ala) & tetrapeptide corsslinked tetrapeptide (A2pm->D-ala)) (middle of chain) => H2O + three disacharide linked murein units (pentapeptide crosslinked tetrapeptide (A2pm->D-ala) tetrapeptide corsslinked tetrapeptide (A2pm->D-ala)) (middle of chain)  (cytosol)
   Genes: G_SO_4225

2257. murein D,D-carboxypeptidase (murein5px4px4p) (periplasm) (rxn08891_c0_EXP_3), EC 3.4.16.4
   D-Alanine + three disacharide linked murein units (tetrapeptide crosslinked tetrapeptide (A2pm->D-ala) & tetrapeptide corsslinked tetrapeptide (A2pm->D-ala)) (middle of chain) => H2O + three disacharide linked murein units (pentapeptide crosslinked tetrapeptide (A2pm->D-ala) tetrapeptide corsslinked tetrapeptide (A2pm->D-ala)) (middle of chain)  (cytosol)
   Genes: G_SO_1168

2258. murein D,D-carboxypeptidase (murein5px4px4p) (periplasm) (rxn08891_c0_EXP_4), EC 3.4.16.4
   D-Alanine + three disacharide linked murein units (tetrapeptide crosslinked tetrapeptide (A2pm->D-ala) & tetrapeptide corsslinked tetrapeptide (A2pm->D-ala)) (middle of chain) => H2O + three disacharide linked murein units (pentapeptide crosslinked tetrapeptide (A2pm->D-ala) tetrapeptide corsslinked tetrapeptide (A2pm->D-ala)) (middle of chain)  (cytosol)
   Genes: G_SO_1164

2259. 4-amino-5-hydroxymethyl-2-methylpyrimidine synthetase (rxn09997_c0)
   0.5 O2 + Phosphate + Glycolaldehyde + Toxopyrimidine => H2O + AIR  (cytosol)
   Genes: G_SO_2445

2260. 4-amino-2-methyl-5-phosphomethylpyrimidine synthetase (rxn10095_c0)
   H2O + AIR => 2 Formate + 4 H+ + 4-Amino-5-phosphomethyl-2-methylpyrimidine  (cytosol)

2261. hydroxymethylpyrimidine kinase (GTP) (reversible) (rxn10620_c0_REV)
   GDP + H+ + 4-Amino-5-phosphomethyl-2-methylpyrimidine => GTP + Toxopyrimidine  (cytosol)

2262. hydroxymethylpyrimidine kinase (GTP) (rxn10620_c0)
   GTP + Toxopyrimidine => GDP + H+ + 4-Amino-5-phosphomethyl-2-methylpyrimidine  (cytosol)

2263. Peptidoglycan subunit synthesis (rxn10076_c0)
   Undecaprenyl-diphospho-N-acetylmuramoyl--N-acetylglucosamine-L-ala-D-glu-meso-2-6-diaminopimeloyl-D-ala-D-ala => Bactoprenyl diphosphate + PeptidoglycansubunitofEscherichiacoli  (cytosol)

2264. Peptidoglycan_subunit_synthesis_c0 (reversible) (rxn10199_c0_REV_EXP_1)
   Bactoprenyl diphosphate + Peptidoglycan polymer (n subunits) => Undecaprenyl-diphospho-N-acetylmuramoyl--N-acetylglucosamine-L-ala-D-glu-meso-2-6-diaminopimeloyl-D-ala-D-ala + Peptidoglycan polymer (n-1 subunits)  (cytosol)
   Genes: G_SO_0633

2265. Peptidoglycan subunit synthesis (rxn10199_c0_EXP_1)
   Undecaprenyl-diphospho-N-acetylmuramoyl--N-acetylglucosamine-L-ala-D-glu-meso-2-6-diaminopimeloyl-D-ala-D-ala + Peptidoglycan polymer (n-1 subunits) => Bactoprenyl diphosphate + Peptidoglycan polymer (n subunits)  (cytosol)
   Genes: G_SO_0633

2266. Peptidoglycan_subunit_synthesis_c0 (reversible) (rxn10199_c0_REV_EXP_2)
   Bactoprenyl diphosphate + Peptidoglycan polymer (n subunits) => Undecaprenyl-diphospho-N-acetylmuramoyl--N-acetylglucosamine-L-ala-D-glu-meso-2-6-diaminopimeloyl-D-ala-D-ala + Peptidoglycan polymer (n-1 subunits)  (cytosol)
   Genes: G_SO_2801

2267. Peptidoglycan subunit synthesis (rxn10199_c0_EXP_2)
   Undecaprenyl-diphospho-N-acetylmuramoyl--N-acetylglucosamine-L-ala-D-glu-meso-2-6-diaminopimeloyl-D-ala-D-ala + Peptidoglycan polymer (n-1 subunits) => Bactoprenyl diphosphate + Peptidoglycan polymer (n subunits)  (cytosol)
   Genes: G_SO_2801

2268. Peptidoglycan_subunit_synthesis_c0 (reversible) (rxn10199_c0_REV_EXP_3)
   Bactoprenyl diphosphate + Peptidoglycan polymer (n subunits) => Undecaprenyl-diphospho-N-acetylmuramoyl--N-acetylglucosamine-L-ala-D-glu-meso-2-6-diaminopimeloyl-D-ala-D-ala + Peptidoglycan polymer (n-1 subunits)  (cytosol)
   Genes: G_SO_0067

2269. Peptidoglycan subunit synthesis (rxn10199_c0_EXP_3)
   Undecaprenyl-diphospho-N-acetylmuramoyl--N-acetylglucosamine-L-ala-D-glu-meso-2-6-diaminopimeloyl-D-ala-D-ala + Peptidoglycan polymer (n-1 subunits) => Bactoprenyl diphosphate + Peptidoglycan polymer (n subunits)  (cytosol)
   Genes: G_SO_0067

2270. Peptidoglyan subunit crosslinking reaction (rxn13737_c0)
   PeptidoglycansubunitofEscherichiacoli => D-Alanine + Peptidoglycan subunit crosslinked  (cytosol)

2271. (reversible) (rxn13737_c0_REV)
   D-Alanine + Peptidoglycan subunit crosslinked => PeptidoglycansubunitofEscherichiacoli  (cytosol)

2272. Phosphatidylserine decarboxylase (Ecoli) (rxn10110_c0), EC 4.1.1.65
   H+ + phosphatidylserine (Ecoli) => CO2 + Phosphatidylethanolamine (Ecoli)  (cytosol)
   Genes: G_SO_0590

2273. Phosphatidylserine syntase (Ecoli) (rxn10111_c0_EXP_1), EC 2.7.8.8
   L-Serine + CDP-diacylglycerol => CMP + H+ + phosphatidylserine (Ecoli)  (cytosol)
   Genes: G_SO_3575

2274. Phosphatidylserine syntase (Ecoli) (reversible) (rxn10111_c0_REV_EXP_1), EC 2.7.8.8
   CMP + H+ + phosphatidylserine (Ecoli) => L-Serine + CDP-diacylglycerol  (cytosol)
   Genes: G_SO_3575

2275. Phosphatidylserine syntase (Ecoli) (rxn10111_c0_EXP_2), EC 2.7.8.8
   L-Serine + CDP-diacylglycerol => CMP + H+ + phosphatidylserine (Ecoli)  (cytosol)
   Genes: G_SO_2390

2276. Phosphatidylserine syntase (Ecoli) (reversible) (rxn10111_c0_REV_EXP_2), EC 2.7.8.8
   CMP + H+ + phosphatidylserine (Ecoli) => L-Serine + CDP-diacylglycerol  (cytosol)
   Genes: G_SO_2390

2277. CDP-glycerol:poly(glycerophosphate) glycerophosphotransferase (rxn10192_c0), EC 2.7.8.12
   45 CDPglycerol + N-Acetyl-beta-D-mannosaminyl-1,4-N-acetyl-D- glucosaminyldiphosphoundecaprenol => 45 CMP + 45 H+ + Prenol-45n teichoic acid  (cytosol)
   Genes: unknown gene and G_SO_4680

2278. CDP_glycerol_polyglycerophosphate_glycerophosphotransferase_c0 (reversible) (rxn10192_c0_REV), EC 2.7.8.12
   45 CMP + 45 H+ + Prenol-45n teichoic acid => 45 CDPglycerol + N-Acetyl-beta-D-mannosaminyl-1,4-N-acetyl-D- glucosaminyldiphosphoundecaprenol  (cytosol)
   Genes: unknown gene and G_SO_4680

2279. thiol-containing-reductant:hydroperoxide oxidoreductase (rxn12013_c0), EC 1.11.1.15
   2 RSH + ROOH => H2O + Alcohol + R-S-S-R  (cytosol)
   Genes: G_SO_1381

2280. thiol_containing_reductant_hydroperoxide_oxidoreductase_c0 (reversible) (rxn12013_c0_REV), EC 1.11.1.15
   H2O + Alcohol + R-S-S-R => 2 RSH + ROOH  (cytosol)
   Genes: G_SO_1381

2281. cyclic bis(3->5')diguanylate 3-guanylylhydrolase (rxn14146_c0_EXP_1), EC 3.1.4.52
   H2O + cdiGMP => H+ + 5'-Phosphoguanylyl(3'->5')guanosine  (cytosol)
   Genes: G_SO_0437

2282. (reversible) (rxn14146_c0_REV_EXP_1), EC 3.1.4.52
   H+ + 5'-Phosphoguanylyl(3'->5')guanosine => H2O + cdiGMP  (cytosol)
   Genes: G_SO_0437

2283. cyclic bis(3->5')diguanylate 3-guanylylhydrolase (rxn14146_c0_EXP_2), EC 3.1.4.52
   H2O + cdiGMP => H+ + 5'-Phosphoguanylyl(3'->5')guanosine  (cytosol)
   Genes: G_SO_3821

2284. (reversible) (rxn14146_c0_REV_EXP_2), EC 3.1.4.52
   H+ + 5'-Phosphoguanylyl(3'->5')guanosine => H2O + cdiGMP  (cytosol)
   Genes: G_SO_3821

2285. rxn43168_c0
   H2O + Uridine 2'-phosphate => Phosphate + Uridine  (cytosol)

2286. (reversible) (rxn43168_c0_REV)
   Phosphate + Uridine => H2O + Uridine 2'-phosphate  (cytosol)